Drug metabolism - other enzymes in Gardnerella vaginalis JCP7275
Subsystem of 1261057.4 (emmamglass/bacterialvaginosis_interactions), a genome-scale metabolic model of Gardnerella vaginalis JCP7275. It holds 6 reactions and 5 genes.
The model file names no subsystems; reactions are grouped by the subsystem or pathway that their identifiers have in BiGG, VMH, KEGG or MetaCyc, so a group may be only a fragment of its pathway.
The model names genes by KEGG entries, such as gvg:HMPREF0421_20441. These are probably homologs, not this organism's own genes.

1. 6-Methylthiopurine 5'-Monophosphate Ribonucleotide:Diphosphate Phospho-D-Ribosyltransferase, EC 2.4.2.8
   6-Methylmercaptopurine + PRPP <=> 6-Methylthioinosine-5'-monophosphate + PPi + H+  (cytosol)
   Genes: gvg:HMPREF0421_20441

2. 6-Thioinosine 5'-Monophosphate:Diphosphate Phospho-D-Ribosyltransferase, EC 2.4.2.8
   Mercaptopurine + PRPP <=> 6-Thioinosine 5'-monophosphate + PPi + H+  (cytosol)
   Genes: gvg:HMPREF0421_20441

3. 6-thioinosine 5'-monophosphate:NAD+ oxidoreductase, EC 1.1.1.205
   6-Thioinosine 5'-monophosphate + H2O + NAD <=> 6-Thioxanthine 5'-monophosphate + NADH + H+  (cytosol)
   Genes: gvg:HMPREF0421_20943 or gvh:HMPREF9231_0768

4. 6-Thioxanthine 5'-Monophosphate:L-Glutamine Amido-Ligase (Amp-Forming), EC 6.3.5.2
   H2O + ATP + L-Glutamine + 6-Thioxanthine 5'-monophosphate <=> 6-Thioguanosine monophosphate + PPi + AMP + L-Glutamate + 3 H+  (cytosol)
   Genes: gvh:HMPREF9231_0973

5. 6-Thioguanosine Monophosphate:Diphosphate Phospho-D-Ribosyltransferase, EC 2.4.2.8
   Thioguanine + PRPP <=> 6-Thioguanosine monophosphate + PPi + H+  (cytosol)
   Genes: gvg:HMPREF0421_20441

6. 5-fluorouridine:phosphate alpha-D-ribosyltransferase, EC 2.4.2.3
   Ribose 1-phosphate + 5-FU => 5-Fluorouridine + Phosphate  (cytosol)
   Genes: psyt:DSAG12_03462

Genes: gvg:HMPREF0421_20943, gvh:HMPREF9231_0768, gvg:HMPREF0421_20441, gvh:HMPREF9231_0973, psyt:DSAG12_03462